1261060.4 (emmamglass/bacterialvaginosis_interactions): Starch and sucrose metabolism
Organism: Gardnerella vaginalis JCP7672
8 reactions and 14 genes.
The model file names no subsystems; reactions are grouped by the subsystem or pathway that their identifiers have in BiGG, VMH, KEGG or MetaCyc, so a group may be only a fragment of its pathway.
Identifiers like aarg:Aargi30884_05980 are KEGG genes, often of other species, which seem to stand in for this genome's matching genes.

- beta-D-Glucose 1-phosphate <=> beta-D-Glucose 6-phosphate in the cytosol. beta-D-Glucose 1-phosphate 1,6-phosphomutase (EC 5.4.2.6), encoded by aarg:Aargi30884_05980 or fbu:UJ101_01682.
- Maltose + H2O <=> 2 ALPHA-D-GLUCOSE in the cytosol. maltose glucohydrolase (EC 3.2.1.20), encoded by ane:AN27039_2097 or bfr:BF1397.
- H2O + Sucrose <=> FRUCTOSE + ALPHA-D-GLUCOSE in the cytosol. R06088 (EC 3.2.1.20, 3.2.1.26, 3.2.1.48), encoded by ane:AN27039_2097 or bfr:BF1397.
- Brachiose + H2O <=> beta-D-Glucose + ALPHA-D-GLUCOSE in the cytosol. Isomaltose 6-alpha-D-glucanohydrolase (EC 3.2.1.10), encoded by gvh:HMPREF9231_0082.
- CELB + H2O <=> 2 beta-D-Glucose in the cytosol. Cellobiose Glucohydrolase (EC 3.2.1.21), encoded by noa:BKM31_32915.
- ATP + FRUCTOSE <=> ADP + H+ + 6-O-phosphonato-beta-D-fructofuranose in the cytosol. Hexokinase (EC 2.7.1.1, 2.7.1.4), encoded by gvh:HMPREF9231_0350.
- Amylose + Glucose-1-phosphate <=> Phosphate + Starch in the cytosol. 1,4-alpha-D-Glucan:orthophosphate alpha-D-glucosyltransferase (EC 2.4.1.1), encoded by gvh:HMPREF9231_1311 or gvg:HMPREF0421_21288 or gvh:HMPREF9231_0024 or ppac:PAP_09225 or gvg:HMPREF0421_21227 or gva:HMPREF0424_0610 or gvh:HMPREF9231_0120.
- D-Glucoside + H2O <=> ROH + D-Glucose in the cytosol. D-Glucoside glucohydrolase (EC 3.2.1.21), encoded by noa:BKM31_32915.